# Arginine biosynthesis - Hymenobacter sp. DG25A
KEGG pathway hye00220
Organism: Hymenobacter sp. DG25A (Prokaryotes > Bacteria > Bacteroidota > Hymenobacter)
Genes are placed on KEGG's reference pathway by orthology. The organism may not use every step.
Class: Metabolism > Amino acid metabolism

Arginine biosynthesis, glutamate => acetylcitrulline => arginine (module M00845, partly present)
1. L-Glutamate => N-Acetyl-L-glutamate. Reaction R00259. No gene is listed for this step.
2. N-Acetyl-L-glutamate => N-Acetyl-L-glutamate 5-phosphate. ATP + N-Acetyl-L-glutamate <=> ADP + N-Acetyl-L-glutamate 5-phosphate (R02649, EC 2.7.2.8). Catalysed by acetylglutamate kinase: AM218_10910.
3. N-Acetyl-L-glutamate 5-phosphate => N-Acetyl-L-glutamate 5-semialdehyde. N-Acetyl-L-glutamate 5-semialdehyde + Orthophosphate + NADP+ <=> N-Acetyl-L-glutamate 5-phosphate + NADPH + H+ (R03443, EC 1.2.1.38). Catalysed by N-acetyl-gamma-glutamyl-phosphate reductase: AM218_10925.
4. N-Acetyl-L-glutamate 5-semialdehyde => N-Acetylornithine. N-Acetylornithine + 2-Oxoglutarate <=> N-Acetyl-L-glutamate 5-semialdehyde + L-Glutamate (R02283, EC 2.6.1.11). Catalysed by acetylornithine/N-succinyldiaminopimelate aminotransferase: AM218_10930.
5. N-Acetylornithine + Carbamoyl phosphate => N-Acetyl-L-citrulline. Reaction R07245. No gene is listed for this step.
6. N-Acetyl-L-citrulline => L-Citrulline. N-Acetyl-L-citrulline + H2O <=> Acetate + L-Citrulline (R09107, EC 3.5.1.16). Catalysed by acetylornithine deacetylase: AM218_10905.
7. L-Citrulline + L-Aspartate => N-(L-Arginino)succinate. ATP + L-Citrulline + L-Aspartate <=> AMP + Diphosphate + N-(L-Arginino)succinate (R01954, EC 6.3.4.5). Catalysed by argininosuccinate synthase: AM218_10920.
8. N-(L-Arginino)succinate => L-Arginine + Fumarate. N-(L-Arginino)succinate <=> Fumarate + L-Arginine (R01086, EC 4.3.2.1). Catalysed by argininosuccinate lyase: AM218_10900.

Ornithine-ammonia cycle (module M00978, partly present)
1. Ammonia => L-Glutamine. ATP + L-Glutamate + Ammonia <=> ADP + Orthophosphate + L-Glutamine (R00253, EC 6.3.1.2). Catalysed by glutamine synthetase: AM218_05770.
2. L-Glutamine => Carbamoyl phosphate. 2 ATP + L-Glutamine + HCO3- + H2O <=> 2 ADP + Orthophosphate + L-Glutamate + Carbamoyl phosphate (R00575, EC 6.3.5.5). Catalysed by carbamoyl-phosphate synthase large subunit: AM218_04525, AM218_10940; carbamoyl-phosphate synthase small subunit: AM218_04530, AM218_10935.
3. Carbamoyl phosphate => L-Citrulline. Reaction R01398. No gene is listed for this step.
4. L-Citrulline => N-(L-Arginino)succinate. Reaction R01954 (AM218_10920), as in step 7 of module M00845.
5. N-(L-Arginino)succinate => L-Arginine. Reaction R01086 (AM218_10900), as in step 8 of module M00845.
6. L-Arginine => CO2 + Ammonia. Reaction R13308. No gene is listed for this step.

Further reactions
  N-Acetylornithine => L-Ornithine. N-Acetylornithine + H2O <=> Acetate + L-Ornithine (R00669, EC 3.5.1.16). Catalysed by acetylornithine deacetylase: AM218_10905.
  L-Arginine => L-Ornithine + Urea. L-Arginine + H2O <=> L-Ornithine + Urea (R00551, EC 3.5.3.1). Catalysed by arginase: AM218_03285.
  L-Glutamate <=> Ammonia. L-Glutamate + NAD+ + H2O <=> 2-Oxoglutarate + Ammonia + NADH + H+ (R00243, EC 1.4.1.3). Catalysed by glutamate dehydrogenase (NAD(P)+): AM218_12345, AM218_13670.
  L-Glutamate <=> Ammonia. L-Glutamate + NADP+ + H2O <=> 2-Oxoglutarate + Ammonia + NADPH + H+ (R00248, EC 1.4.1.3). Catalysed by glutamate dehydrogenase (NAD(P)+): AM218_12345, AM218_13670.
  L-Glutamine => Ammonia. L-Glutamine + H2O <=> L-Glutamate + Ammonia (R00256, EC 3.5.1.2, 6.3.5.5). Catalysed by carbamoyl-phosphate synthase large subunit: AM218_04525, AM218_10940; carbamoyl-phosphate synthase small subunit: AM218_04530, AM218_10935; phosphoribosylformylglycinamidine synthase subunit PurQ / glutaminase: AM218_16010.
  2-Oxoglutarate => L-Glutamate. L-Aspartate + 2-Oxoglutarate <=> Oxaloacetate + L-Glutamate (R00355, EC 2.6.1.1). Catalysed by aspartate aminotransferase: AM218_04210, AM218_07110, AM218_09755, AM218_11345.
